Cardiolipin Biosynthesis CL(i-13:0/a-15:0/a-21:0/i-15:0)[rac] (SMP0417514)

Organism: Mus musculus
Category: Metabolite Pathway / Metabolic

Description:
Cardiolipin (CL) is an important component of the inner mitochondrial membrane where it constitutes about 20% of the total lipid composition. It is essential for the optimal function of numerous enzymes that are involved in mitochondrial energy metabolism (Wikipedia). Cardiolipin biosynthesis occurs mainly in the mitochondria, but there also exists an alternative synthesis route for CDP-diacylglycerol that takes place in the endoplasmic reticulum. This second route may supplement this pathway. All membrane-localized enzymes are coloured dark green in the image. First, dihydroxyacetone phosphate (or glycerone phosphate) from glycolysis is used by the cytosolic enzyme glycerol-3-phosphate dehydrogenase [NAD(+)] to synthesize sn-glycerol 3-phosphate. Second, the mitochondrial outer membrane enzyme glycerol-3-phosphate acyltransferase esterifies an acyl-group to the sn-1 position of sn-glycerol 3-phosphate to form 1-acyl-sn-glycerol 3-phosphate (lysophosphatidic acid or LPA). Third, the enzyme 1-acyl-sn-glycerol-3-phosphate acyltransferase converts LPA into phosphatidic acid (PA or 1,2-diacyl-sn-glycerol 3-phosphate) by esterifying an acyl-group to the sn-2 position of the glycerol backbone. PA is then transferred to the inner mitochondrial membrane to continue cardiolipin synthesis. Fourth, magnesium-dependent phosphatidate cytidylyltransferase catalyzes the conversion of PA into CDP-diacylglycerol. Fifth, CDP-diacylglycerol--glycerol-3-phosphate 3-phosphatidyltransferase synthesizes phosphatidylglycerophosphate (PGP). Sixth, phosphatidylglycerophosphatase and protein-tyrosine phosphatase dephosphorylates PGP to form phosphatidylglycerol (PG). Last, cardiolipin synthase catalyzes the synthesis of cardiolipin by transferring a phosphatidyl group from a second CDP-diacylglycerol to PG. It requires a divalent metal cation cofactor.

References:
PMID 3027100, PMID 3755721, PMID 3015943, PMID 1721057, PMID 16682971, PMID 16141072